butanol and isobutanol biosynthesis (engineered) in an organism or community that the file does not name
Subsystem of SRR22360836_bin.2 (ParkinsonLab/Chicken_microbiome), a genome-scale metabolic model of an organism or community that the file does not name. It holds 17 reactions and 2 genes.

1. Ethanol:NAD+ oxidoreductase (rxn00543_c0), EC 1.1.1.1
   NAD + Ethanol <-> H+ + NADH + Acetaldehyde  (cytosol)
   Genes: k141_114030_6146_8116 or k141_33621_3448_6027

2. Glycerol:NAD+ oxidoreductase (rxn00763_c0), EC 1.1.1.1
   NAD + Glycerol <-> H+ + NADH + D-Glyceraldehyde  (cytosol)
   Genes: k141_114030_6146_8116 or k141_33621_3448_6027

3. Retinol:NAD+ oxidoreductase (rxn01530_c0), EC 1.1.1.1
   NAD + Retinol <-> H+ + NADH + Retinal  (cytosol)
   Genes: k141_114030_6146_8116 or k141_33621_3448_6027

4. Propane-1,3-diol:NAD+ 1-oxidoreductase (rxn01710_c0), EC 1.1.1.1
   H+ + NADH + Propanal <-> NAD + Optal  (cytosol)
   Genes: k141_114030_6146_8116 or k141_33621_3448_6027

5. Phenylethylalcohol:NAD+ oxidoreductase (rxn01902_c0), EC 1.1.1.1
   NAD + 2-phenylethanol <-> H+ + NADH + alpha-Tolualdehyde  (cytosol)
   Genes: k141_114030_6146_8116 or k141_33621_3448_6027

6. 4-Hydroxyphenylethanol:NAD+ oxidoreductase (rxn02996_c0), EC 1.1.1.1
   NAD + Tyrosol <-> H+ + NADH + 4-Hydroxyphenylacetaldehyde  (cytosol)
   Genes: k141_114030_6146_8116 or k141_33621_3448_6027

7. rxn03282 (rxn03282_c0), EC 1.1.1.1
   NAD + 5beta-Cholestane-3alpha,7alpha,26-triol <-> H+ + NADH + 3alpha,7alpha-Dihydroxy-5beta-cholestan-26-al  (cytosol)
   Genes: k141_114030_6146_8116 or k141_33621_3448_6027

8. 3,4-Dihydroxyphenylethyleneglycol:NAD+ oxidoreductase (rxn03333_c0), EC 1.1.1.1
   NAD + 3,4-Dihydroxyphenylethyleneglycol <-> H+ + NADH + 3,4-Dihydroxymandelaldehyde  (cytosol)
   Genes: k141_114030_6146_8116 or k141_33621_3448_6027

9. 3-Methylbutanol:NAD(P) oxidoreductase (rxn03955_c0), EC 1.1.1.1
   NAD + Isoamyl alcohol <-> H+ + NADH + 3-Methylbutanal  (cytosol)
   Genes: k141_114030_6146_8116 or k141_33621_3448_6027

10. 1-hydroxymethylnaphthalene:NAD+ oxidoreductase (rxn04726_c0), EC 1.1.1.1
   NAD + 1-Naphthalenemethanol <-> H+ + NADH + 1-Naphthaldehyde  (cytosol)
   Genes: k141_114030_6146_8116 or k141_33621_3448_6027

11. (2-naphthyl)methanol:NAD+ oxidoreductase (rxn04736_c0), EC 1.1.1.1
   NAD + (2-Naphthyl)methanol <-> H+ + NADH + 2-Naphthaldehyde  (cytosol)
   Genes: k141_114030_6146_8116 or k141_33621_3448_6027

12. Trichloroethanol:NAD+ oxidoreductase (rxn04908_c0), EC 1.1.1.1
   H+ + NADH + Chloral hydrate -> H2O + NAD + Trichloroethanol  (cytosol)
   Genes: k141_114030_6146_8116 or k141_33621_3448_6027

13. alcophosphamide:NAD+ oxidoreductase (rxn11809_c0), EC 1.1.1.1
   H+ + NADH + Aldophosphamide <-> NAD + Alcophosphamide  (cytosol)
   Genes: k141_114030_6146_8116 or k141_33621_3448_6027

14. 2-phenyl-1,3-propanediol monocarbamate:NAD+ oxidoreductase (rxn11834_c0), EC 1.1.1.1
   NAD + 2-Phenyl-1,3-propanediol monocarbamate <-> H+ + NADH + 3-Carbamoyl-2-phenylpropionaldehyde  (cytosol)
   Genes: k141_114030_6146_8116 or k141_33621_3448_6027

15. 4-hydroxy-5-phenyltetrahydro-1,3-oxazin-2-one:NAD+ oxidoreductase (rxn11838_c0), EC 1.1.1.1
   NAD + 4-Hydroxy-5-phenyltetrahydro-1,3-oxazin-2-one <-> H+ + NADH + 5-Phenyl-1,3-oxazinane-2,4-dione  (cytosol)
   Genes: k141_114030_6146_8116 or k141_33621_3448_6027

16. trans-3-Chloro-2-propene-1-ol:NAD+ oxidoreductase (rxn14054_c0), EC 1.1.1.1
   NAD + trans-3-Chloro-2-propene-1-ol <-> H+ + NADH + 3-Chloroallyl aldehyde  (cytosol)
   Genes: k141_114030_6146_8116 or k141_33621_3448_6027

17. cis-3-Chloro-2-propene-1-ol:NAD+ oxidoreductase (rxn14089_c0), EC 1.1.1.1
   NAD + cis-3-Chloro-2-propene-1-ol <-> H+ + NADH + cis-3-Chloroallyl aldehyde  (cytosol)
   Genes: k141_114030_6146_8116 or k141_33621_3448_6027

Genes: k141_114030_6146_8116, k141_33621_3448_6027